Generated by homology with MetaCyc database (JunGeng/Microbiota-D3): D-galactose degradation V (Leloir pathway)
Organism: Streptococcus gordonii str. Challis substr. CH1
4 reactions and 5 genes.

- beta-D-galactopyranose <=> alpha-D-galactopyranose in the system. mutarotase;galactose-1-epimerase;Aldose 1-epimerase;aldose-1-epimerase (EC 5.1.3.3), encoded by WP_011999600.1.
- alpha-D-galactopyranose + ATP <=> ADP + alpha-D-galactose 1-phosphate + H+ in the system. galactokinase (EC 2.7.1.6), encoded by WP_012000355.1.
- UDP-alpha-D-glucose <=> UDP-alpha-D-galactose in the system. UDP-glucose 4-epimerase;UDP-galactose 4-epimerase;UDP-D-glucose/UDP-D-galactose 4-epimerase;UDP-glucose-4-epimerase (EC 5.1.3.2), encoded by WP_012000429.1 or WP_126430181.1.
- alpha-D-glucopyranose 1-phosphate <=> D-glucose-6-phosphate in the system. phosphoglucomutase;alpha-phosphoglucomutase (EC 5.4.2.2), encoded by WP_012000616.1.

Genes: WP_012000355.1, WP_011999600.1, WP_012000429.1, WP_126430181.1, WP_012000616.1